Glycerolipid metabolism in Homo sapiens
Subsystem of Aedes_orthofinder_Recon3D (natJimenez/eukaryo_methods), a genome-scale metabolic model of Homo sapiens. It holds 4 reactions and 4 genes.
The model file names no subsystems; reactions are grouped by the subsystem or pathway that their identifiers have in BiGG, VMH, KEGG or MetaCyc, so a group may be only a fragment of its pathway.

1. Glycerol:NADP+ oxidoreductase Glycerolipid metabolism EC:1.1.1.72 EC:1.1.1.2, EC 1.1.1.372, 1.1.1.21
   Glycerol + NADP+ -> D-Glyceraldehyde + H+ + NADPH  (mitochondria)
   Genes: 5564133

2. D-Glyceraldehyde:NAD+ oxidoreductase Glycerolipid metabolism EC:1.2.1.3
   D-Glyceraldehyde + H2O + NAD+ -> (R)-Glycerate + 2 H+ + NADH  (mitochondria)
   Genes: (5571397) or (5575285 and 110678056)

3. Alcohol dehydrogenase  glycerol  NADP, EC 1.1.1.372, 1.1.1.72, 1.1.1.21, 1.1.1.2
   Glycerol + NADP+ -> D-Glyceraldehyde + H+ + NADPH  (cytosol)
   Genes: 5564133

4. D-Glyceraldehyde dehydrogenase, EC 1.2.1.3
   D-Glyceraldehyde + H2O + NAD+ <-> (R)-Glycerate + 2 H+ + NADH  (cytosol)
   Genes: (5571397) or (5575285 and 110678056)